Unassigned in Escherichia coli 199900 1
Subsystem of AGORA2 Escherichia coli 199900 1, a genome-scale metabolic model of Escherichia coli 199900 1, version 2.01. It holds 5 reactions and 8 genes.

1. Propanoate:CoA ligase (AMP-forming) irreversible (r0318i)
   ATP + H+ + Propionate → Propinol adenylate + Diphosphate  (cytosol)
   Genes: EC1999001_RS01905 or WP_001739773.1

2. Propinol Adenylate:Coa Ligase (AMP-Forming) Ec:6.2.1.17 Ec:6.2.1.1 (r0220)
   Propinol adenylate + CoA ⇌ AMP + H+ + Propanoyl-CoA  (cytosol)
   Genes: EC1999001_RS01905 or WP_001739773.1

3. ATP:(R)-Glycerate 3-Phosphotransferase Ec:2.7.1.31 (r0339)
   ATP + D-glycerate → 3-Phospho-D-glycerate + ADP + H+  (cytosol)
   Genes: (WP_001299453.1 or EC1999001_RS19090) or (WP_001362580.1 or EC1999001_RS13475 or EC1999001_RS10540)

4. Isocitrate:NADP+ Oxidoreductase (Decarboxylating) Ec:1.1.1.42 (r0422)
   Isocitrate + NADP+ ⇌ oxalatosuccinate(3-) + H+ + NADPH  (cytosol)
   Genes: EC1999001_RS15660

5. Oxalosuccinate:NADP+ Oxidoreductase (Decarboxylating) Ec:1.1.1.42 (r0082)
   oxalatosuccinate(3-) + H+ → 2-Oxoglutarate + CO2  (cytosol)
   Genes: EC1999001_RS15660